type IV lipoteichoic acid biosynthesis (S. pneumoniae) in an organism or community that the file does not name
Subsystem of C_beijerinckii_791 (DriesClose/Validation-PaRMMoSaHN), a genome-scale metabolic model of an organism or community that the file does not name. It holds 3 reactions and 2 genes.

- ATP + Choline => H+ + ADP + Phosphocholine in the cytosol. ATP:choline phosphotransferase (EC 2.7.1.32), encoded by HFBJIN_23840.
- CTP + Phosphocholine <=> PPi + CDPcholine in the cytosol. CTP:choline-phosphate cytidylyltransferase (EC 2.7.7.15), encoded by HFBJIN_23835.
- CTP + 2-Trimethylaminoethylphosphonate <=> PPi + CMP-2-trimethylaminoethylphosphonate in the cytosol. CTP:choline-phosphate cytidylyltransferase (EC 2.7.7.15), encoded by HFBJIN_23835.

Genes: HFBJIN_23840, HFBJIN_23835